AGORA2 Enterococcus faecium E1050: Ubiquinone and other terpenoid-quinone biosynthesis
Organism: Enterococcus faecium E1050
19 reactions and 2 genes.

reaction | equation | compartment | EC | gene rule | PMID
isochorismate synthase | chorismate <=> Isochorismate | cytosol | 5.4.99.6 | - | -
2 succinyl 6 hydroxy 2 4 cyclohexadiene 1 carboxylate synthase | 2-Oxoglutarate + H+ + Isochorismate <=> 2-Succinyl-6-hydroxy-2,4-cyclohexadiene-1-carboxylate + CO2 + Pyruvate | cytosol | 4.2.99.20, 2.2.1.9 | - | -
O-succinylbenzoate-CoA synthase | 2-Succinyl-6-hydroxy-2,4-cyclohexadiene-1-carboxylate => H2O + o-Succinylbenzoate | cytosol | 4.2.1.- | - | -
o-succinylbenzoate-CoA ligase | ATP + CoA + o-Succinylbenzoate => AMP + Diphosphate + O-Succinylbenzoyl-CoA | cytosol | 6.2.1.26 | - | -
1,4-dihydroxy-2-naphthoyl-CoA synthase | H+ + O-Succinylbenzoyl-CoA => 1,4-Dihydroxy-2-naphthoyl-CoA + H2O | cytosol | - | - | -
1,4-dihydroxy-2-naphthoyl-CoA hydrolase | 1,4-Dihydroxy-2-naphthoyl-CoA + H2O => CoA + 1,4-Dihydroxy-2-naphthoate + H+ | cytosol | - | - | -
1,4-dihydroxy-2-naphthoate octaprenyltransferase | 1,4-Dihydroxy-2-naphthoate + all-trans-Octaprenyl diphosphate => 2-Demethylmenaquinone 8 + CO2 + H+ + Diphosphate | cytosol | - | 1138889.3.2342.peg | -
S-adenosylmethione:2-demthylmenaquinone methyltransferase (menaquinone 8) | 2-Demethylmenaquinone 8 + S-Adenosyl-L-methionine <=> S-Adenosyl-L-homocysteine + H+ + Menaquinone 8 | cytosol | - | - | -
S-adenosylmethione,2-demthylmenaquinone methyltransferase (menaquinone 7) | S-Adenosyl-L-homocysteine + Menaquinol 7 + NADP+ => 2-Demethylmenaquinone 7 + S-Adenosyl-L-methionine + NADPH | cytosol | - | - | -
1,4-dihydroxy-2-naphthoate polyprenyltransferase | 2-Demethylmenaquinone 7 + CO2 + NADH + Diphosphate => 1,4-Dihydroxy-2-naphthoate + all-trans-Heptaprenyl diphosphate + NAD+ | cytosol | 2.5.1.74 | - | -
1,4-dihydroxy-2-naphthoate octaprenyltransferase | 1,4-Dihydroxy-2-naphthoate + H+ + all-trans-Octaprenyl diphosphate => 2-Demethylmenaquinol 8 + CO2 + Diphosphate | cytosol | 2.5.1.74 | - | -
S-adenosylmethione:2-demthylmenaquinole methyltransferase (menaquinone 8) | 2-Demethylmenaquinol 8 + S-Adenosyl-L-methionine => S-Adenosyl-L-homocysteine + H+ + Menaquinol 8 | cytosol | 2.1.1.163 | - | -
3-Dimethylubiquinonol 3-methyltransferase | 2-Octaprenyl-3-methyl-5-hydroxy-6-methoxy-1,4-benzoquinol + S-Adenosyl-L-methionine => S-Adenosyl-L-homocysteine + H+ + Ubiquinol-8 | cytosol | 2.1.1.64 | - | -
2-Octaprenyl-6-methoxy-benzoquinol methylase | 2-Octaprenyl-6-methoxy-1,4-benzoquinol + S-Adenosyl-L-methionine => 2-Octaprenyl-3-methyl-6-methoxy- 1,4-benzoquinol + S-Adenosyl-L-homocysteine + H+ | cytosol | 2.1.1.201 | - | -
2-Octaprenyl-3-methyl-6-methoxy-1,4-benzoquinol hydroxylase (anaerobic) | 2-Octaprenyl-3-methyl-6-methoxy- 1,4-benzoquinol + 2 ATP + 3 H2O + NAD+ => 2-Octaprenyl-3-methyl-5-hydroxy-6-methoxy-1,4-benzoquinol + 2 ADP + 3 H+ + NADH + 2 phosphate | cytosol | 1.14.13.- | - | -
naphthoate synthase | O-Succinylbenzoyl-CoA => CoA + 1,4-Dihydroxy-2-naphthoate | cytosol | 4.1.3.36 | - | -
2-octaprenyl-6-methoxyphenol hydroxylase (anaerobic) | 2-Octaprenyl-6-methoxyphenol + 2 ATP + 3 H2O + NAD+ => 2-Octaprenyl-6-methoxy-1,4-benzoquinol + 2 ADP + 3 H+ + NADH + 2 phosphate | cytosol | 1.14.13.- | - | -
Octaprenyl-hydroxybenzoate decarboxylase | 3-Octaprenyl-4-hydroxybenzoate + H+ => 2-Octaprenylphenol + CO2 | cytosol | 4.1.1.- | 1138889.3.394_6.peg | -
2-Octaprenylphenol hydroxylase (anaerobic) | 2-Octaprenylphenol + 2 ATP + 3 H2O + NAD+ => 2-Octaprenyl-6-hydroxyphenol + 2 ADP + 3 H+ + NADH + 2 phosphate | cytosol | - | - | -